Coproplasma_avistercoris_corn_gapFilled_adapted (ParkinsonLab/Chicken_microbiome): D-xylose degradation IV
Organism: an organism or community that the file does not name
3 reactions and 2 genes.

- NAD + Glycolate → H+ + Glyoxalate + NADH in the cytosol. Glycolate:NAD+ oxidoreductase (EC 1.1.1.29), encoded by k141_254_1338_2282.
- NAD + Glycerate ⇌ H+ + NADH + Hydroxypyruvate in the cytosol. D-Glycerate:NAD+ 2-oxidoreductase (EC 1.1.1.81), encoded by k141_254_1338_2282.
- D-Xylonate → H2O + 2-Dehydro-3-deoxy-D-xylonate in the cytosol. D-Xylonate hydro-lyase (EC 4.2.1.82), encoded by k141_243_1607_3250.

Genes: k141_254_1338_2282, k141_243_1607_3250